One subsystem of Mycobacterium_SEED_model (GalanVE/MeIA_2025_Bioinformatica), a genome-scale metabolic model of an organism or community that the file does not name: 3 reactions and 3 genes.
The model file names no subsystems; reactions are grouped by the subsystem or pathway that their identifiers have in BiGG, VMH, KEGG or MetaCyc, so a group may be only a fragment of its pathway.

- H2O + Benzamide -> NH3 + Benzoate in the cytosol_0. Acylamide aminohydrolase (EC 3.5.1.4), encoded by fig|6666666.1447716.peg.2864.
- H2O + 4-Nitrophenyl phosphate -> Phosphate + PNP in the cytosol_0. 4-Nitrophenyl phosphate phosphohydrolase (EC 3.1.3.1, 3.1.3.2, 3.1.3.41), encoded by fig|6666666.1447716.peg.88.
- H+ + 4-Hydroxybenzoate <-> CO2 + Phenol in the cytosol_0. 4 hydroxybenzoate carboxy lyase phenol forming (EC 4.1.1.61), encoded by fig|6666666.1447716.peg.650.

Subsystem: Aminobenzoate degradation